# Metabolic pathways - Bacteroides thetaiotaomicron VPI-5482 (part 3 of 6)
KEGG pathway bth01100
Organism: Bacteroides thetaiotaomicron VPI-5482 (Prokaryotes > Bacteria > Bacteroidota > Bacteroides)
Projected from a reference pathway through KEGG orthologs, so not all of it need apply to this organism.

## Proline degradation, proline => glutamate (module M00970, complete in this genome)
Step 3: L-Glutamate 5-semialdehyde <=> L-Glutamate. L-Glutamate 5-semialdehyde + NADP+ + H2O <=> L-Glutamate + NADPH + H+ (R13148, EC 1.2.1.88). Catalysed by RHH-type transcriptional regulator, proline utilization regulon repressor / proline dehydrogenase / delta 1-pyrroline-5-carboxylate dehydrogenase: BT_3115.

## GDP-L-Fuc biosynthesis, GDP-Man => GDP-L-Fuc (module M01016, complete in this genome)
Step 1: GDP-mannose <=> GDP-4-dehydro-6-deoxy-D-mannose. GDP-mannose <=> GDP-4-dehydro-6-deoxy-D-mannose + H2O (R00888, EC 4.2.1.47). Catalysed by GDPmannose 4,6-dehydratase: BT_1224.
Step 2: GDP-4-dehydro-6-deoxy-D-mannose <=> GDP-L-fucose. GDP-L-fucose + NADP+ <=> GDP-4-dehydro-6-deoxy-D-mannose + NADPH + H+ (R05692, EC 1.1.1.271). Catalysed by GDP-L-fucose synthase: BT_1225.

## UDP-GlcA/GalA biosynthesis, UDP-Glc => UDP-GlcA => UDP-GalA (module M00999, complete in this genome)
Step 1: UDP-glucose <=> UDP-glucuronate. UDP-glucose + H2O + 2 NAD+ <=> UDP-glucuronate + 2 NADH + 2 H+ (R00286, EC 1.1.1.22). Catalysed by UDPglucose 6-dehydrogenase: BT_0379, BT_0599, BT_0829, BT_1341.
Step 2: UDP-glucuronate <=> UDP-D-galacturonate (R01385, EC 5.1.3.6). Catalysed by UDP-glucuronate 4-epimerase: BT_0380, BT_0600, BT_1342.

## UDP-ManNAcA biosynthesis, UDP-GlcNAc => UDP-ManNAcA (module M01014, complete in this genome)
Step 1: UDP-N-acetyl-alpha-D-glucosamine <=> UDP-N-acetyl-D-mannosamine (R00420, EC 5.1.3.14). Catalysed by UDP-N-acetylglucosamine 2-epimerase (non-hydrolysing): BT_0601, BT_1202, BT_1203, BT_2944.
Step 2: UDP-N-acetyl-D-mannosamine <=> UDP-N-acetyl-D-mannosaminouronate. UDP-N-acetyl-D-mannosamine + 2 NAD+ + H2O <=> UDP-N-acetyl-D-mannosaminouronate + 2 NADH + 2 H+ (R03317, EC 1.1.1.336). Catalysed by UDP-N-acetyl-D-mannosaminuronic acid dehydrogenase: BT_0602, BT_2945.

## GDP-L-Fuc biosynthesis, L-Fuc => GDP-L-Fuc (module M01001, complete in this genome)
Step 1: L-Fucose <=> L-Fucose 1-phosphate. ATP + L-Fucose <=> ADP + L-Fucose 1-phosphate (R03161, EC 2.7.1.52). Catalysed by fucokinase / fucose-1-phosphate guanylyltransferase: BT_2128.
Step 2: L-Fucose 1-phosphate <=> GDP-L-fucose. GTP + L-Fucose 1-phosphate <=> Diphosphate + GDP-L-fucose (R01951, EC 2.7.7.30). Catalysed by fucokinase / fucose-1-phosphate guanylyltransferase: BT_2128.

## De novo purine biosynthesis, PRPP + glutamine => IMP (module M00048, partly present)
Step 1: 5-Phospho-alpha-D-ribose 1-diphosphate + L-Glutamine <=> 5-Phosphoribosylamine. 5-Phosphoribosylamine + Diphosphate + L-Glutamate <=> L-Glutamine + 5-Phospho-alpha-D-ribose 1-diphosphate + H2O (R01072, EC 2.4.2.14). Catalysed by amidophosphoribosyltransferase: BT_0555, BT_4582.
Step 2: 5-Phosphoribosylamine <=> 5'-Phosphoribosylglycinamide. ATP + 5-Phosphoribosylamine + Glycine <=> ADP + Orthophosphate + 5'-Phosphoribosylglycinamide (R04144, EC 6.3.4.13). Catalysed by phosphoribosylamine---glycine ligase: BT_3253.
Step 3: 5'-Phosphoribosylglycinamide <=> 5'-Phosphoribosyl-N-formylglycinamide. 10-Formyltetrahydrofolate + 5'-Phosphoribosylglycinamide <=> Tetrahydrofolate + 5'-Phosphoribosyl-N-formylglycinamide (R04325, EC 2.1.2.2). Catalysed by phosphoribosylglycinamide formyltransferase 1: BT_2883, BT_3360. Alternatively: Formate + ATP + 5'-Phosphoribosylglycinamide <=> ADP + Orthophosphate + 5'-Phosphoribosyl-N-formylglycinamide (R06974, EC 6.3.1.21). Catalysed by phosphoribosylglycinamide formyltransferase 2: BT_0704.
Step 4: 5'-Phosphoribosyl-N-formylglycinamide <=> 2-(Formamido)-N1-(5'-phosphoribosyl)acetamidine. ATP + 5'-Phosphoribosyl-N-formylglycinamide + L-Glutamine + H2O <=> ADP + Orthophosphate + 2-(Formamido)-N1-(5'-phosphoribosyl)acetamidine + L-Glutamate (R04463, EC 6.3.5.3). Catalysed by phosphoribosylformylglycinamidine synthase: BT_1733.
Step 5: 2-(Formamido)-N1-(5'-phosphoribosyl)acetamidine <=> Aminoimidazole ribotide. ATP + 2-(Formamido)-N1-(5'-phosphoribosyl)acetamidine <=> ADP + Orthophosphate + Aminoimidazole ribotide (R04208, EC 6.3.3.1). Catalysed by phosphoribosylformylglycinamidine cyclo-ligase: BT_4211.
Step 6: Aminoimidazole ribotide <=> 5-Carboxyamino-1-(5-phospho-D-ribosyl)imidazole. Reaction R07404. No gene is listed for this step.
Step 7: 5-Carboxyamino-1-(5-phospho-D-ribosyl)imidazole <=> 1-(5-Phospho-D-ribosyl)-5-amino-4-imidazolecarboxylate (R07405, EC 5.4.99.18). Catalysed by 5-(carboxyamino)imidazole ribonucleotide mutase: BT_2518.
Step 8: 1-(5-Phospho-D-ribosyl)-5-amino-4-imidazolecarboxylate <=> 1-(5'-Phosphoribosyl)-5-amino-4-(N-succinocarboxamide)-imidazole. ATP + 1-(5-Phospho-D-ribosyl)-5-amino-4-imidazolecarboxylate + L-Aspartate <=> ADP + Orthophosphate + 1-(5'-Phosphoribosyl)-5-amino-4-(N-succinocarboxamide)-imidazole (R04591, EC 6.3.2.6). Catalysed by phosphoribosylaminoimidazole-succinocarboxamide synthase: BT_4217.
Step 9: 1-(5'-Phosphoribosyl)-5-amino-4-(N-succinocarboxamide)-imidazole <=> 1-(5'-Phosphoribosyl)-5-amino-4-imidazolecarboxamide. 1-(5'-Phosphoribosyl)-5-amino-4-(N-succinocarboxamide)-imidazole <=> Fumarate + 1-(5'-Phosphoribosyl)-5-amino-4-imidazolecarboxamide (R04559, EC 4.3.2.2). Catalysed by adenylosuccinate lyase: BT_3871.
Step 10: 1-(5'-Phosphoribosyl)-5-amino-4-imidazolecarboxamide <=> 1-(5'-Phosphoribosyl)-5-formamido-4-imidazolecarboxamide. 10-Formyltetrahydrofolate + 1-(5'-Phosphoribosyl)-5-amino-4-imidazolecarboxamide <=> Tetrahydrofolate + 1-(5'-Phosphoribosyl)-5-formamido-4-imidazolecarboxamide (R04560, EC 2.1.2.3). Catalysed by phosphoribosylaminoimidazolecarboxamide formyltransferase / IMP cyclohydrolase: BT_0518, BT_3812.
Step 11: 1-(5'-Phosphoribosyl)-5-formamido-4-imidazolecarboxamide <=> IMP. IMP + H2O <=> 1-(5'-Phosphoribosyl)-5-formamido-4-imidazolecarboxamide (R01127, EC 3.5.4.10). Catalysed by phosphoribosylaminoimidazolecarboxamide formyltransferase / IMP cyclohydrolase: BT_0518, BT_3812.

## KDO2-lipid A biosynthesis, Raetz pathway, LpxL-LpxM type (module M00060, partly present)
Step 1: UDP-N-acetyl-alpha-D-glucosamine <=> UDP-3-O-(3-hydroxytetradecanoyl)-N-acetylglucosamine. (3R)-3-Hydroxytetradecanoyl-[acyl-carrier protein] + UDP-N-acetyl-alpha-D-glucosamine <=> Acyl-carrier protein + UDP-3-O-(3-hydroxytetradecanoyl)-N-acetylglucosamine (R04567, EC 2.3.1.129). Catalysed by UDP-N-acetylglucosamine acyltransferase: BT_3336, BT_4205.
Step 2: UDP-3-O-(3-hydroxytetradecanoyl)-N-acetylglucosamine <=> UDP-3-O-(3-hydroxytetradecanoyl)-D-glucosamine. UDP-3-O-(3-hydroxytetradecanoyl)-N-acetylglucosamine + H2O <=> UDP-3-O-(3-hydroxytetradecanoyl)-D-glucosamine + Acetate (R04587, EC 3.5.1.108). Catalysed by UDP-3-O-[3-hydroxymyristoyl] N-acetylglucosamine deacetylase / 3-hydroxyacyl-[acyl-carrier-protein] dehydratase: BT_4206.
Step 3: UDP-3-O-(3-hydroxytetradecanoyl)-D-glucosamine <=> UDP-2,3-bis(3-hydroxytetradecanoyl)glucosamine. UDP-3-O-(3-hydroxytetradecanoyl)-D-glucosamine + (3R)-3-Hydroxytetradecanoyl-[acyl-carrier protein] <=> UDP-2,3-bis(3-hydroxytetradecanoyl)glucosamine + Acyl-carrier protein (R04550, EC 2.3.1.191). Catalysed by UDP-3-O-[3-hydroxymyristoyl] glucosamine N-acyltransferase: lpxD (BT_4207).
Step 4: UDP-2,3-bis(3-hydroxytetradecanoyl)glucosamine <=> Lipid X. UDP-2,3-bis(3-hydroxytetradecanoyl)glucosamine + H2O <=> UMP + Lipid X (R04549, EC 3.6.1.54). Catalysed by UDP-2,3-diacylglucosamine hydrolase: BT_3697.
Step 5: UDP-2,3-bis(3-hydroxytetradecanoyl)glucosamine + Lipid X <=> Lipid A disaccharide. UDP-2,3-bis(3-hydroxytetradecanoyl)glucosamine + Lipid X <=> UDP + Lipid A disaccharide (R04606, EC 2.4.1.182). Catalysed by lipid-A-disaccharide synthase: BT_4004.
Step 6: Lipid A disaccharide <=> 2,3,2'3'-Tetrakis(3-hydroxytetradecanoyl)-D-glucosaminyl-1,6-beta-D-glucosamine 1,4'-bisphosphate. ATP + Lipid A disaccharide <=> ADP + 2,3,2'3'-Tetrakis(3-hydroxytetradecanoyl)-D-glucosaminyl-1,6-beta-D-glucosamine 1,4'-bisphosphate (R04657, EC 2.7.1.130). Catalysed by tetraacyldisaccharide 4'-kinase: BT_1880.
Step 7: 2,3,2'3'-Tetrakis(3-hydroxytetradecanoyl)-D-glucosaminyl-1,6-beta-D-glucosamine 1,4'-bisphosphate <=> 3-Deoxy-D-manno-octulosonyl-lipid IV(A). 2,3,2'3'-Tetrakis(3-hydroxytetradecanoyl)-D-glucosaminyl-1,6-beta-D-glucosamine 1,4'-bisphosphate + CMP-3-deoxy-D-manno-octulosonate <=> 3-Deoxy-D-manno-octulosonyl-lipid IV(A) + CMP (R04658, EC 2.4.99.12). Catalysed by 3-deoxy-D-manno-octulosonic-acid transferase: BT_2747.
Step 8: 3-Deoxy-D-manno-octulosonyl-lipid IV(A) <=> KDO2-lipid IVA. 3-Deoxy-D-manno-octulosonyl-lipid IV(A) + CMP-3-deoxy-D-manno-octulosonate <=> KDO2-lipid IVA + CMP (R05074, EC 2.4.99.13). Catalysed by 3-deoxy-D-manno-octulosonic-acid transferase: BT_2747.
Step 9: KDO2-lipid IVA <=> Lauroyl-KDO2-lipid IV(A). Dodecanoyl-[acyl-carrier protein] + KDO2-lipid IVA <=> Lauroyl-KDO2-lipid IV(A) + Acyl-carrier protein (R05146, EC 2.3.1.241). Catalysed by Kdo2-lipid IVA lauroyltransferase/acyltransferase: BT_2152.
Step 10: Lauroyl-KDO2-lipid IV(A) <=> KDO2-lipid A. Reaction R05075. No gene is listed for this step.

## Deoxyribonucleotide biosynthesis, ADP/GDP/CDP/UDP => dATP/dGTP/dCTP/dUTP (module M00053, partly present)
Step 1: ADP <=> dADP. dADP + Thioredoxin disulfide + H2O <=> Thioredoxin + ADP (R02017, EC 1.17.4.1). Catalysed by ribonucleoside-diphosphate reductase alpha chain: BT_2145.
Step 2: dADP <=> dATP. ATP + dADP <=> ADP + dATP (R01137, EC 2.7.4.6). Catalysed by nucleoside-diphosphate kinase: BT_3925.
Step 3: New starting compound: GDP <=> dGDP. dGDP + Thioredoxin disulfide + H2O <=> GDP + Thioredoxin (R02019, EC 1.17.4.1). Catalysed by ribonucleoside-diphosphate reductase alpha chain: BT_2145.
Step 4: dGDP <=> dGTP. ATP + dGDP <=> ADP + dGTP (R01857, EC 2.7.4.6). Catalysed by nucleoside-diphosphate kinase: BT_3925.
Step 5: New starting compound: CDP <=> dCDP. dCDP + Thioredoxin disulfide + H2O <=> Thioredoxin + CDP (R02024, EC 1.17.4.1). Catalysed by ribonucleoside-diphosphate reductase alpha chain: BT_2145.
Step 6: dCDP <=> dCTP. ATP + dCDP <=> ADP + dCTP (R02326, EC 2.7.4.6). Catalysed by nucleoside-diphosphate kinase: BT_3925.
Step 7: New starting compound: UDP <=> dUDP. dUDP + Thioredoxin disulfide + H2O <=> Thioredoxin + UDP (R02018, EC 1.17.4.1). Catalysed by ribonucleoside-diphosphate reductase alpha chain: BT_2145.
Step 8: dUDP <=> dUTP. ATP + dUDP <=> ADP + dUTP (R02331, EC 2.7.4.6). Catalysed by nucleoside-diphosphate kinase: BT_3925.

## C5 isoprenoid biosynthesis, non-mevalonate pathway (module M00096, partly present)
Step 1: D-Glyceraldehyde 3-phosphate + Pyruvate <=> 1-Deoxy-D-xylulose 5-phosphate. Pyruvate + D-Glyceraldehyde 3-phosphate <=> 1-Deoxy-D-xylulose 5-phosphate + CO2 (R05636, EC 2.2.1.7). Catalysed by 1-deoxy-D-xylulose-5-phosphate synthase: BT_1403, BT_4099.
Step 2: 1-Deoxy-D-xylulose 5-phosphate <=> 2-C-Methyl-D-erythritol 4-phosphate. 2-C-Methyl-D-erythritol 4-phosphate + NADP+ <=> 1-Deoxy-D-xylulose 5-phosphate + NADPH + H+ (R05688, EC 1.1.1.267). Catalysed by 1-deoxy-D-xylulose-5-phosphate reductoisomerase: BT_2002.
Step 3: 2-C-Methyl-D-erythritol 4-phosphate <=> 4-(Cytidine 5'-diphospho)-2-C-methyl-D-erythritol. 2-C-Methyl-D-erythritol 4-phosphate + CTP <=> 4-(Cytidine 5'-diphospho)-2-C-methyl-D-erythritol + Diphosphate (R05633, EC 2.7.7.60). Catalysed by 2-C-methyl-D-erythritol 4-phosphate cytidylyltransferase: BT_2881, BT_3923.
Step 4: 4-(Cytidine 5'-diphospho)-2-C-methyl-D-erythritol <=> 2-Phospho-4-(cytidine 5'-diphospho)-2-C-methyl-D-erythritol. 4-(Cytidine 5'-diphospho)-2-C-methyl-D-erythritol + ATP <=> 2-Phospho-4-(cytidine 5'-diphospho)-2-C-methyl-D-erythritol + ADP (R05634, EC 2.7.1.148). Catalysed by 4-diphosphocytidyl-2-C-methyl-D-erythritol kinase: BT_0624.
Step 5: 2-Phospho-4-(cytidine 5'-diphospho)-2-C-methyl-D-erythritol <=> 2-C-Methyl-D-erythritol 2,4-cyclodiphosphate. 2-Phospho-4-(cytidine 5'-diphospho)-2-C-methyl-D-erythritol <=> 2-C-Methyl-D-erythritol 2,4-cyclodiphosphate + CMP (R05637, EC 4.6.1.12). Catalysed by 2-C-methyl-D-erythritol 2,4-cyclodiphosphate synthase: BT_3884.
Step 6: 2-C-Methyl-D-erythritol 2,4-cyclodiphosphate <=> 1-Hydroxy-2-methyl-2-butenyl 4-diphosphate. 2-C-Methyl-D-erythritol 2,4-cyclodiphosphate + 2 Reduced ferredoxin <=> 1-Hydroxy-2-methyl-2-butenyl 4-diphosphate + H2O + 2 Oxidized ferredoxin (R08689, EC 1.17.7.1). Catalysed by (E)-4-hydroxy-3-methylbut-2-enyl-diphosphate synthase: BT_2517. Alternatively: 1-Hydroxy-2-methyl-2-butenyl 4-diphosphate + H2O + Oxidized flavodoxin <=> 2-C-Methyl-D-erythritol 2,4-cyclodiphosphate + Reduced flavodoxin (R10859, EC 1.17.7.3). Catalysed by (E)-4-hydroxy-3-methylbut-2-enyl-diphosphate synthase: BT_2517.
Step 7: 1-Hydroxy-2-methyl-2-butenyl 4-diphosphate <=> Isopentenyl diphosphate. 1-Hydroxy-2-methyl-2-butenyl 4-diphosphate + 2 Reduced ferredoxin + 2 H+ <=> Isopentenyl diphosphate + 2 Oxidized ferredoxin + H2O (R05884, EC 1.17.7.4). Catalysed by 4-hydroxy-3-methylbut-2-en-1-yl diphosphate reductase: BT_2061.
Step 8: Isopentenyl diphosphate <=> Dimethylallyl diphosphate. Reaction R01123. No gene is listed for this step.

## Pimeloyl-ACP biosynthesis, BioC-BioH pathway, malonyl-ACP => pimeloyl-ACP (module M00572, partly present)
Step 1: Malonyl-[acyl-carrier protein] <=> Malonyl-[acp] methyl ester. S-Adenosyl-L-methionine + Malonyl-[acyl-carrier protein] <=> S-Adenosyl-L-homocysteine + Malonyl-[acp] methyl ester (R09543, EC 2.1.1.197). Catalysed by malonyl-CoA O-methyltransferase: BT_1445.
Step 2: Malonyl-[acp] methyl ester <=> 3-Ketoglutaryl-[acp] methyl ester. Malonyl-[acp] methyl ester + Malonyl-[acyl-carrier protein] <=> 3-Ketoglutaryl-[acp] methyl ester + CO2 + Acyl-carrier protein (R10115, EC 2.3.1.179). Catalysed by 3-oxoacyl-[acyl-carrier-protein] synthase II: BT_3358.
Step 3: 3-Ketoglutaryl-[acp] methyl ester <=> 3-Hydroxyglutaryl-[acp] methyl ester. 3-Ketoglutaryl-[acp] methyl ester + NADPH + H+ <=> 3-Hydroxyglutaryl-[acp] methyl ester + NADP+ (R10116, EC 1.1.1.100). Catalysed by 3-oxoacyl-[acyl-carrier protein] reductase: BT_3771.
Step 4: 3-Hydroxyglutaryl-[acp] methyl ester <=> Enoylglutaryl-[acp] methyl ester. Reaction R10117. No gene is listed for this step.
Step 5: Enoylglutaryl-[acp] methyl ester <=> Glutaryl-[acp] methyl ester. Enoylglutaryl-[acp] methyl ester + NADPH + H+ <=> Glutaryl-[acp] methyl ester + NADP+ (R10118, EC 1.3.1.10). Catalysed by enoyl-[acyl-carrier protein] reductase I: BT_4188.
Step 6: Glutaryl-[acp] methyl ester <=> 3-Ketopimeloyl-[acp] methyl ester. Glutaryl-[acp] methyl ester + Malonyl-[acyl-carrier protein] <=> 3-Ketopimeloyl-[acp] methyl ester + CO2 + Acyl-carrier protein (R10119, EC 2.3.1.179). Catalysed by 3-oxoacyl-[acyl-carrier-protein] synthase II: BT_3358.
Step 7: 3-Ketopimeloyl-[acp] methyl ester <=> 3-Hydroxypimeloyl-[acp] methyl ester. 3-Ketopimeloyl-[acp] methyl ester + NADPH + H+ <=> 3-Hydroxypimeloyl-[acp] methyl ester + NADP+ (R10120, EC 1.1.1.100). Catalysed by 3-oxoacyl-[acyl-carrier protein] reductase: BT_3771.
Step 8: 3-Hydroxypimeloyl-[acp] methyl ester <=> Enoylpimeloyl-[acp] methyl ester. Reaction R10121. No gene is listed for this step.
Step 9: Enoylpimeloyl-[acp] methyl ester <=> Pimeloyl-[acyl-carrier protein] methyl ester. Enoylpimeloyl-[acp] methyl ester + NADPH + H+ <=> Pimeloyl-[acyl-carrier protein] methyl ester + NADP+ (R10122, EC 1.3.1.10). Catalysed by enoyl-[acyl-carrier protein] reductase I: BT_4188.
Step 10: Pimeloyl-[acyl-carrier protein] methyl ester <=> Pimeloyl-[acyl-carrier protein]. Pimeloyl-[acyl-carrier protein] methyl ester + H2O <=> Pimeloyl-[acyl-carrier protein] + Methanol (R09725, EC 3.1.1.85). Catalysed by pimeloyl-[acyl-carrier protein] methyl ester esterase: BT_1444.

## Menaquinone biosynthesis, chorismate (+ polyprenyl-PP) => menaquinol (module M00116, partly present)
Step 1: Chorismate <=> Isochorismate (R01717, EC 5.4.4.2). Catalysed by isochorismate synthase: BT_4700.
Step 2: Isochorismate <=> 2-Succinyl-5-enolpyruvyl-6-hydroxy-3-cyclohexene-1-carboxylate. Isochorismate + 2-Oxoglutarate <=> 2-Succinyl-5-enolpyruvyl-6-hydroxy-3-cyclohexene-1-carboxylate + CO2 (R08165, EC 2.2.1.9). Catalysed by 2-succinyl-5-enolpyruvyl-6-hydroxy-3-cyclohexene-1-carboxylate synthase: BT_4701.
Step 3: 2-Succinyl-5-enolpyruvyl-6-hydroxy-3-cyclohexene-1-carboxylate <=> (1R,6R)-6-Hydroxy-2-succinylcyclohexa-2,4-diene-1-carboxylate. Reaction R08166. No gene is listed for this step.
Step 4: (1R,6R)-6-Hydroxy-2-succinylcyclohexa-2,4-diene-1-carboxylate <=> 2-Succinylbenzoate. 2-Succinylbenzoate + H2O <=> (1R,6R)-6-Hydroxy-2-succinylcyclohexa-2,4-diene-1-carboxylate (R04031, EC 4.2.1.113). Catalysed by o-succinylbenzoate synthase: BT_4703.
Step 5: 2-Succinylbenzoate <=> 2-Succinylbenzoyl-CoA. ATP + 2-Succinylbenzoate + CoA <=> AMP + Diphosphate + 2-Succinylbenzoyl-CoA (R04030, EC 6.2.1.26). Catalysed by o-succinylbenzoate---CoA ligase: BT_4704.
Step 6: 2-Succinylbenzoyl-CoA <=> 1,4-Dihydroxy-2-naphthoyl-CoA. 2-Succinylbenzoyl-CoA <=> 1,4-Dihydroxy-2-naphthoyl-CoA + H2O (R07263, EC 4.1.3.36). Catalysed by naphthoate synthase: BT_4702.
Step 7: 1,4-Dihydroxy-2-naphthoyl-CoA <=> 1,4-Dihydroxy-2-naphthoate. Reaction R07262. No gene is listed for this step.
Step 8: 1,4-Dihydroxy-2-naphthoate + all-trans-Polyprenyl diphosphate <=> Demethylmenaquinol. all-trans-Polyprenyl diphosphate + 1,4-Dihydroxy-2-naphthoate <=> Demethylmenaquinol + Diphosphate + CO2 (R10757, EC 2.5.1.74). Catalysed by 1,4-dihydroxy-2-naphthoate polyprenyltransferase: BT_2014, BT_2015.
Step 9: Demethylmenaquinol <=> Menaquinol. Demethylmenaquinol + S-Adenosyl-L-methionine <=> Menaquinol + S-Adenosyl-L-homocysteine (R09736, EC 2.1.1.163). Catalysed by demethylmenaquinone methyltransferase / 2-methoxy-6-polyprenyl-1,4-benzoquinol methylase: BT_4216.

## Methionine biosynthesis, aspartate => homoserine => methionine (module M00017, partly present)
Step 1: L-Aspartate <=> 4-Phospho-L-aspartate. Reaction R00480 (BT_1375, BT_1901, BT_2403), as in step 1 of module M00527.
Step 2: 4-Phospho-L-aspartate <=> L-Aspartate 4-semialdehyde. Reaction R02291 (BT_3636), as in step 2 of module M00527.
Step 3: L-Aspartate 4-semialdehyde <=> L-Homoserine. L-Homoserine + NAD+ <=> L-Aspartate 4-semialdehyde + NADH + H+ (R01773, EC 1.1.1.3). Catalysed by bifunctional aspartokinase / homoserine dehydrogenase 1: BT_2403. Alternatively: L-Homoserine + NADP+ <=> L-Aspartate 4-semialdehyde + NADPH + H+ (R01775, EC 1.1.1.3). Catalysed by bifunctional aspartokinase / homoserine dehydrogenase 1: BT_2403.
Step 4: L-Homoserine <=> O-Succinyl-L-homoserine. Succinyl-CoA + L-Homoserine <=> CoA + O-Succinyl-L-homoserine (R01777, EC 2.3.1.46). Catalysed by homoserine O-succinyltransferase/O-acetyltransferase: BT_2413.
Step 5: O-Succinyl-L-homoserine <=> L-Cystathionine. Reaction R03260. No gene is listed for this step.
Step 6: From the product of step 3: L-Homoserine <=> O-Phospho-L-homoserine. Reaction R01771. No gene is listed for this step.
Step 7: O-Phospho-L-homoserine <=> L-Cystathionine. Reaction R13363. No gene is listed for this step.
Step 8: L-Cystathionine <=> L-Homocysteine. L-Cystathionine + H2O <=> L-Homocysteine + Ammonia + Pyruvate (R01286, EC 4.4.1.13). Catalysed by cysteine-S-conjugate beta-lyase: BT_1398, BT_4138.
Step 9: L-Homocysteine <=> L-Methionine. 5-Methyltetrahydrofolate + L-Homocysteine <=> Tetrahydrofolate + L-Methionine (R00946, EC 2.1.1.13). Catalysed by 5-methyltetrahydrofolate--homocysteine methyltransferase: BT_0180.

## Thiamine biosynthesis, prokaryotes, AIR (+ DXP/tyrosine) => TMP/TPP (module M00127, partly present)
Step 1: Sulfur-carrier protein <=> Adenylyl-[sulfur-carrier protein]. Reaction R07459. No gene is listed for this step.
Step 2: Adenylyl-[sulfur-carrier protein] <=> Thiocarboxy-[sulfur-carrier protein]. Reaction R07461. No gene is listed for this step.
Step 3: New starting compound: L-Tyrosine <=> Iminoglycine. L-Tyrosine + S-Adenosyl-L-methionine + Reduced acceptor <=> Iminoglycine + 4-Cresol + 5'-Deoxyadenosine + L-Methionine + Acceptor (R10246, EC 4.1.99.19). Catalysed by 2-iminoacetate synthase: BT_0649, BT_1836.
Step 4: 1-Deoxy-D-xylulose 5-phosphate + Iminoglycine + Thiocarboxy-[sulfur-carrier protein] <=> 2-[(2R,5Z)-2-Carboxy-4-methylthiazol-5(2H)-ylidene]ethyl phosphate. 1-Deoxy-D-xylulose 5-phosphate + Iminoglycine + Thiocarboxy-[sulfur-carrier protein] <=> 2-[(2R,5Z)-2-Carboxy-4-methylthiazol-5(2H)-ylidene]ethyl phosphate + Sulfur-carrier protein + 2 H2O (R10247, EC 2.8.1.10). Catalysed by thiazole synthase: BT_0651.
Step 5: 2-[(2R,5Z)-2-Carboxy-4-methylthiazol-5(2H)-ylidene]ethyl phosphate <=> 2-(2-Carboxy-4-methylthiazol-5-yl)ethyl phosphate. Reaction R09977. No gene is listed for this step.
Step 6: New starting compound: Aminoimidazole ribotide <=> 4-Amino-2-methyl-5-(phosphooxymethyl)pyrimidine. Aminoimidazole ribotide + S-Adenosyl-L-methionine <=> 4-Amino-2-methyl-5-(phosphooxymethyl)pyrimidine + 5'-Deoxyadenosine + L-Methionine + Formate + CO (R03472, EC 4.1.99.17). Catalysed by phosphomethylpyrimidine synthase: BT_0650.
Step 7: 4-Amino-2-methyl-5-(phosphooxymethyl)pyrimidine <=> 4-Amino-5-hydroxymethyl-2-methylpyrimidine diphosphate. ATP + 4-Amino-2-methyl-5-(phosphooxymethyl)pyrimidine <=> ADP + 4-Amino-5-hydroxymethyl-2-methylpyrimidine diphosphate (R04509, EC 2.7.4.7). Catalysed by hydroxymethylpyrimidine/phosphomethylpyrimidine kinase: BT_0790.
Step 8: 4-Amino-5-hydroxymethyl-2-methylpyrimidine diphosphate + 2-(2-Carboxy-4-methylthiazol-5-yl)ethyl phosphate <=> Thiamin monophosphate. 4-Amino-5-hydroxymethyl-2-methylpyrimidine diphosphate + 2-(2-Carboxy-4-methylthiazol-5-yl)ethyl phosphate <=> Thiamin monophosphate + Diphosphate + CO2 (R10712, EC 2.5.1.3). Catalysed by thiamine-phosphate pyrophosphorylase: BT_0647, BT_0652.
Step 9: Thiamin monophosphate <=> Thiamin diphosphate. ATP + Thiamin monophosphate <=> ADP + Thiamin diphosphate (R00617, EC 2.7.4.16). Catalysed by thiamine-monophosphate kinase: BT_1882.

## Arginine biosynthesis, glutamate => acetylcitrulline => arginine (module M00845, partly present)
Step 1: L-Glutamate <=> N-Acetyl-L-glutamate. Reaction R00259. No gene is listed for this step.
Step 2: N-Acetyl-L-glutamate <=> N-Acetyl-L-glutamate 5-phosphate. ATP + N-Acetyl-L-glutamate <=> ADP + N-Acetyl-L-glutamate 5-phosphate (R02649, EC 2.7.2.8). Catalysed by acetylglutamate kinase: BT_3395.
Step 3: N-Acetyl-L-glutamate 5-phosphate <=> N-Acetyl-L-glutamate 5-semialdehyde. N-Acetyl-L-glutamate 5-semialdehyde + Orthophosphate + NADP+ <=> N-Acetyl-L-glutamate 5-phosphate + NADPH + H+ (R03443, EC 1.2.1.38). Catalysed by N-acetyl-gamma-glutamyl-phosphate reductase: BT_3759.
Step 4: N-Acetyl-L-glutamate 5-semialdehyde <=> N-Acetylornithine. N-Acetylornithine + 2-Oxoglutarate <=> N-Acetyl-L-glutamate 5-semialdehyde + L-Glutamate (R02283, EC 2.6.1.11). Catalysed by acetylornithine/N-succinyldiaminopimelate aminotransferase: BT_3758.
Step 5: N-Acetylornithine + Carbamoyl phosphate <=> N-Acetyl-L-citrulline. Reaction R07245. No gene is listed for this step.
Step 6: N-Acetyl-L-citrulline <=> L-Citrulline. N-Acetyl-L-citrulline + H2O <=> Acetate + L-Citrulline (R09107, EC 3.5.1.16). Catalysed by acetylornithine deacetylase: BT_3549.
Step 7: L-Citrulline + L-Aspartate <=> N-(L-Arginino)succinate. ATP + L-Citrulline + L-Aspartate <=> AMP + Diphosphate + N-(L-Arginino)succinate (R01954, EC 6.3.4.5). Catalysed by argininosuccinate synthase: BT_3760.
Step 8: N-(L-Arginino)succinate <=> L-Arginine + Fumarate. N-(L-Arginino)succinate <=> Fumarate + L-Arginine (R01086, EC 4.3.2.1). Catalysed by argininosuccinate lyase: BT_3733.

## Shikimate pathway, phosphoenolpyruvate + erythrose-4P => chorismate (module M00022, partly present)
Step 1: Phosphoenolpyruvate + D-Erythrose 4-phosphate <=> 2-Dehydro-3-deoxy-D-arabino-heptonate 7-phosphate. Reaction R01826. No gene is listed for this step.
Step 2: 2-Dehydro-3-deoxy-D-arabino-heptonate 7-phosphate <=> 3-Dehydroquinate. 2-Dehydro-3-deoxy-D-arabino-heptonate 7-phosphate <=> 3-Dehydroquinate + Orthophosphate (R03083, EC 4.2.3.4). Catalysed by 3-dehydroquinate synthase: BT_3975.
Step 3: 3-Dehydroquinate <=> 3-Dehydroshikimate. 3-Dehydroquinate <=> 3-Dehydroshikimate + H2O (R03084, EC 4.2.1.10). Catalysed by 3-dehydroquinate dehydratase II: BT_2842.
Step 4: 3-Dehydroshikimate <=> Shikimate. Reaction R02413. No gene is listed for this step.
Step 5: Shikimate <=> Shikimate 3-phosphate. ATP + Shikimate <=> ADP + Shikimate 3-phosphate (R02412, EC 2.7.1.71). Catalysed by shikimate kinase: BT_3393.
Step 6: Shikimate 3-phosphate <=> 5-O-(1-Carboxyvinyl)-3-phosphoshikimate. Phosphoenolpyruvate + Shikimate 3-phosphate <=> Orthophosphate + 5-O-(1-Carboxyvinyl)-3-phosphoshikimate (R03460, EC 2.5.1.19). Catalysed by 3-phosphoshikimate 1-carboxyvinyltransferase: BT_2186.
Step 7: 5-O-(1-Carboxyvinyl)-3-phosphoshikimate <=> Chorismate. 5-O-(1-Carboxyvinyl)-3-phosphoshikimate <=> Chorismate + Orthophosphate (R01714, EC 4.2.3.5). Catalysed by chorismate synthase: BT_2084.

## Pyrimidine deoxyribonucleotide biosynthesis, UDP => dTTP (module M00938, partly present)
Step 1: UDP <=> dUDP. Reaction R02018 (BT_2145), as in step 7 of module M00053.
Step 2: dUDP <=> dUTP. Reaction R02331 (BT_3925), as in step 8 of module M00053.
Step 3: dUTP <=> dUMP. dUTP + H2O <=> dUMP + Diphosphate (R02100, EC 3.6.1.23). Catalysed by dUTP diphosphatase: BT_3461.
Step 4: dUMP <=> dTMP. dUMP + 5,10-Methylenetetrahydrofolate <=> Dihydrofolate + dTMP (R02101, EC 2.1.1.45). Catalysed by thymidylate synthase: BT_2047.
Step 5: dTMP <=> dTDP. Reaction R02094. No gene is listed for this step.
Step 6: dTDP <=> dTTP. ATP + dTDP <=> ADP + dTTP (R02093, EC 2.7.4.6). Catalysed by nucleoside-diphosphate kinase: BT_3925.

## Methylcitrate cycle (module M00982, partly present)
Step 1: Oxaloacetate + Propanoyl-CoA <=> 2-Methylcitrate. 2-Methylcitrate + CoA <=> Propanoyl-CoA + Oxaloacetate + H2O (R00931, EC 2.3.3.5). Catalysed by 2-methylcitrate synthase: BT_2070.
Step 2: 2-Methylcitrate <=> 2-Methyl-trans-aconitate. Reaction R11263. No gene is listed for this step.
Step 3: 2-Methyl-trans-aconitate <=> (Z)-But-2-ene-1,2,3-tricarboxylate. Reaction R11264. No gene is listed for this step.
Step 4: (Z)-But-2-ene-1,2,3-tricarboxylate <=> (2S,3R)-3-Hydroxybutane-1,2,3-tricarboxylate. (2S,3R)-3-Hydroxybutane-1,2,3-tricarboxylate <=> (Z)-But-2-ene-1,2,3-tricarboxylate + H2O (R04425, EC 4.2.1.99). Catalysed by aconitate hydratase A / 2-methylisocitrate dehydratase: BT_2072.
Step 5: (2S,3R)-3-Hydroxybutane-1,2,3-tricarboxylate <=> Succinate. Reaction R00409. No gene is listed for this step.
Step 6: Succinate <=> Fumarate. Reaction R02164 (BT_3054, BT_3055, BT_3053), as in step 8 of module M00009.
Step 7: Fumarate <=> (S)-Malate. Reaction R01082 (BT_2256), as in step 9 of module M00009.
Step 8: (S)-Malate <=> Oxaloacetate. Reaction R00342 (BT_2510, BT_3911), as in step 10 of module M00009.

## Glucuronate degradation, glucuronate => pyruvate + glyceraldehyde-3P (module M00061, partly present)
Step 1: D-Glucuronate <=> D-Fructuronate (R01482, EC 5.3.1.12). Catalysed by glucuronate isomerase: BT_0823.
Step 2: D-Fructuronate <=> D-Mannonate. Reaction R02454. No gene is listed for this step.
Step 3: D-Mannonate <=> 2-Dehydro-3-deoxy-D-gluconate. D-Mannonate <=> 2-Dehydro-3-deoxy-D-gluconate + H2O (R05606, EC 4.2.1.8). Catalysed by mannonate dehydratase: BT_0129, BT_1432.
Step 4: 2-Dehydro-3-deoxy-D-gluconate <=> 2-Dehydro-3-deoxy-6-phospho-D-gluconate. Reaction R01541 (BT_0488), as in step 4 of module M00631.
Step 5: 2-Dehydro-3-deoxy-6-phospho-D-gluconate <=> Pyruvate + D-Glyceraldehyde 3-phosphate. Reaction R05605 (BT_0489), as in step 5 of module M00631.

## Pyridoxal phosphate biosynthesis, erythrose-4P => pyridoxal-P (module M00124, partly present)
Step 1: D-Erythrose 4-phosphate <=> 4-Phospho-D-erythronate. Reaction R01825. No gene is listed for this step.
Step 2: 4-Phospho-D-erythronate <=> 2-Oxo-3-hydroxy-4-phosphobutanoate. 4-Phospho-D-erythronate + NAD+ <=> 2-Oxo-3-hydroxy-4-phosphobutanoate + NADH + H+ (R04210, EC 1.1.1.290). Catalysed by erythronate-4-phosphate dehydrogenase: BT_3361.
Step 3: 2-Oxo-3-hydroxy-4-phosphobutanoate <=> O-Phospho-4-hydroxy-L-threonine. O-Phospho-4-hydroxy-L-threonine + 2-Oxoglutarate <=> 2-Oxo-3-hydroxy-4-phosphobutanoate + L-Glutamate (R05085, EC 2.6.1.52). Catalysed by phosphoserine aminotransferase: BT_1153.
Step 4: O-Phospho-4-hydroxy-L-threonine <=> 2-Amino-3-oxo-4-phosphonooxybutyrate. Reaction R05681. No gene is listed for this step.
Step 5: 2-Amino-3-oxo-4-phosphonooxybutyrate <=> 3-Amino-2-oxopropyl phosphate. Reaction R07406. No gene is listed for this step.
Step 6: 3-Amino-2-oxopropyl phosphate <=> Pyridoxine phosphate. 3-Amino-2-oxopropyl phosphate + 1-Deoxy-D-xylulose 5-phosphate <=> Pyridoxine phosphate + Orthophosphate + 2 H2O (R05838, EC 2.6.99.2). Catalysed by pyridoxine 5-phosphate synthase: BT_3918.
Step 7: Pyridoxine phosphate <=> Pyridoxal phosphate. Pyridoxine phosphate + Oxygen <=> Hydrogen peroxide + Pyridoxal phosphate (R00278, EC 1.4.3.5). Catalysed by pyridoxamine 5'-phosphate oxidase: BT_1577.

## Fatty acid biosynthesis, initiation (module M00082, partly present)
Step 1: Acetyl-CoA <=> Malonyl-CoA. ATP + Acetyl-CoA + HCO3- <=> ADP + Orthophosphate + Malonyl-CoA (R00742, EC 6.4.1.2). Catalysed by acetyl-CoA carboxylase, biotin carboxylase subunit: BT_1449, BT_1915.
Step 2: Malonyl-CoA <=> Malonyl-[acyl-carrier protein]. Malonyl-CoA + Acyl-carrier protein <=> CoA + Malonyl-[acyl-carrier protein] (R01626, EC 2.3.1.39). Catalysed by [acyl-carrier-protein] S-malonyltransferase: BT_0789.
Step 3: From the substrate of step 1: Acetyl-CoA <=> Acetyl-[acyl-carrier protein]. Reaction R01624. No gene is listed for this step.
Step 4: Acetyl-[acyl-carrier protein] + Malonyl-[acyl-carrier protein] <=> Acetoacetyl-[acp]. Reaction R04355 (BT_3358), as in step 1 of module M00083.
  Alternative to steps 3-4: Acetyl-CoA + Malonyl-[acyl-carrier protein] <=> Acetoacetyl-[acp]. Acetyl-CoA + Malonyl-[acyl-carrier protein] <=> Acetoacetyl-[acp] + CoA + CO2 (R10707, EC 2.3.1.180). Catalysed by 3-oxoacyl-[acyl-carrier-protein] synthase III: BT_0122, BT_3834.

## Adenine ribonucleotide degradation, AMP => Urate (module M00958, partly present)
Step 1: AMP <=> IMP. Reaction R00181. No gene is listed for this step.
Step 2: IMP <=> Inosine. IMP + H2O <=> Inosine + Orthophosphate (R01126, EC 3.1.3.5). Catalysed by 5'-nucleotidase: BT_2440; 5'/3'-nucleotidase: BT_4003.
Step 3: From the substrate of step 1: AMP <=> Adenosine. AMP + H2O <=> Adenosine + Orthophosphate (R00183, EC 3.1.3.5). Catalysed by 5'-nucleotidase: BT_2440; 5'/3'-nucleotidase: BT_4003.
Step 4: Adenosine <=> Inosine. Adenosine + H2O <=> Inosine + Ammonia (R01560, EC 3.5.4.4). Catalysed by purine-nucleoside/S-methyl-5'-thioadenosine phosphorylase / adenosine deaminase: BT_4389.
Step 5: Inosine <=> Hypoxanthine. Inosine + Orthophosphate <=> Hypoxanthine + alpha-D-Ribose 1-phosphate (R01863, EC 2.4.2.1). Catalysed by purine-nucleoside phosphorylase: BT_1881; purine-nucleoside/S-methyl-5'-thioadenosine phosphorylase / adenosine deaminase: BT_4389.
Step 6: Hypoxanthine <=> Xanthine. Reaction R01768 or R01769. No gene is listed for this step.
Step 7: Xanthine <=> Urate. Reaction R02103 or R02107. No gene is listed for this step.

## UDP-MurNAc biosynthesis, Fru-6P => UDP-MurNAc (module M00995, partly present)
Step 1: D-Fructose 6-phosphate <=> D-Glucosamine 6-phosphate. L-Glutamine + D-Fructose 6-phosphate <=> L-Glutamate + D-Glucosamine 6-phosphate (R00768, EC 2.6.1.16). Catalysed by glutamine---fructose-6-phosphate transaminase (isomerizing): BT_0554.
Step 2: D-Glucosamine 6-phosphate <=> alpha-D-Glucosamine 1-phosphate. Reaction R02060. No gene is listed for this step.
Step 3: alpha-D-Glucosamine 1-phosphate <=> N-Acetyl-alpha-D-glucosamine 1-phosphate. Reaction R05332. No gene is listed for this step.
Step 4: N-Acetyl-alpha-D-glucosamine 1-phosphate <=> UDP-N-acetyl-alpha-D-glucosamine. Reaction R00416. No gene is listed for this step.
Step 5: UDP-N-acetyl-alpha-D-glucosamine <=> UDP-N-acetyl-3-(1-carboxyvinyl)-D-glucosamine. Phosphoenolpyruvate + UDP-N-acetyl-alpha-D-glucosamine <=> UDP-N-acetyl-3-(1-carboxyvinyl)-D-glucosamine + Orthophosphate (R00660, EC 2.5.1.7). Catalysed by UDP-N-acetylglucosamine 1-carboxyvinyltransferase: BT_2005.
